One subsystem of MGYG000316747.gff (ParkinsonLab/ChickenGIT_modeling), a genome-scale metabolic model of an organism or community that the file does not name: 6 reactions and 2 genes.

- H2O + Cystathionine → NH3 + 2-Oxobutyrate + L-Cysteine in the cytosol. L-cystathionine cysteine-lyase (deaminating; 2-oxobutanoate-forming) (EC 4.4.1.1, 4.2.1.15), encoded by MGYG000316747_2_71391_70141.
- H2O + L-Cysteine → Pyruvate + H+ + NH3 + H2S in the cytosol. L-Cysteine hydrogen-sulfide-lyase (deaminating; pyruvate-forming) (EC 4.4.1.1, 4.2.1.15), encoded by MGYG000316747_2_71391_70141.
- H2O + L-Cystine ⇌ Pyruvate + NH3 + Thiocysteine in the cytosol. L-Cystine L-Cysteine-lyase (deaminating) (EC 4.4.1.1, 4.2.1.15), encoded by MGYG000316747_2_71391_70141.
- H2O + Selenomethionine ⇌ NH3 + 2-Oxobutyrate + Methaneselenol in the cytosol. Selenomethionine methanethiol-lyase (deaminating) (EC 4.4.1.11), encoded by MGYG000316747_2_71388_70147.
- H2O + Selenocystathionine ⇌ NH3 + 2-Oxobutyrate + Selenocysteine in the cytosol. Selenocystathionine Lysteine-lyase (deaminating) (EC 4.4.1.1, 4.2.1.15), encoded by MGYG000316747_2_71391_70141.
- H2O + 2-Aminobut-2-enoate → NH3 + 2-Oxobutyrate in the cytosol. 2-Aminobut-2-enoate aminohydrolase (spontaneous) (EC 4.4.1.11), encoded by MGYG000316747_2_71388_70147.

Subsystem: L-cysteine biosynthesis III (from L-homocysteine)